faecalibacterium_taiwanense (brovolia/bacmodel): L-leucine degradation V (oxidative Stickland reaction)
Organism: Faecalibacterium taiwanense
3 reactions and 1 gene.

1. L-Leucine:2-oxoglutarate aminotransferase (rxn00806_c0), EC 2.6.1.42
   2-Oxoglutarate + L-Leucine <-> L-Glutamate + 4MOP  (cytosol)
   Genes: scaffold4_size319973_276

2. L-Valine:2-oxoglutarate aminotransferase (rxn00903_c0), EC 2.6.1.42
   2-Oxoglutarate + L-Valine <-> L-Glutamate + 3-Methyl-2-oxobutanoate  (cytosol)
   Genes: scaffold4_size319973_276

3. L-Isoleucine:2-oxoglutarate aminotransferase (rxn01575_c0), EC 2.6.1.42
   2-Oxoglutarate + L-Isoleucine <-> L-Glutamate + 3MOP  (cytosol)
   Genes: scaffold4_size319973_276